Cardiolipin Biosynthesis CL(14:1(11Z)/15:1(11Z)/16:0/25:0) (PW009837)

Organism: Saccharomyces cerevisiae S288C
Source: YMDB

Proteins:
Probable 1-acyl-sn-glycerol-3-phosphate acyltransferase (SLC1, YDL052C, P33333); Glycerol-3-phosphate O-acyltransferase 1 (GPT1, YBL011W, P32784); Glycerol-3-phosphate O-acyltransferase 2 (GPT2, YKR067W, P36148); Lysophospholipid acyltransferase (ALE1, YOR175C, Q08548); CDP-diacylglycerol--glycerol-3-phosphate 3-phosphatidyltransferase (PGS1, YCL004W, P25578); Phosphatidate cytidylyltransferase (CDS1, YBR029C, P38221); Cardiolipin synthase (CRD1, YDL142C, Q07560); Lipase 5 (TGL5, YOR081C, Q12043); Lipase 4 (TGL4, YKR089C, P36165); Phosphatidylglycerophosphatase GEP4, mitochondrial (GEP4, YHR100C, P38812); Taz1p (N1NWI7); Cld1p (N1P9W4); Mitochondrial distribution and morphology protein 35 (MDM35, YKL053C-A, O60200); Mitochondrial distribution and morphology protein 10 (MDM10, YAL010C, P18409); Maintenance of mitochondrial morphology protein 1 (MMM1, YLL006W, P41800); Mitochondrial distribution and morphology protein 34 (MDM34, YGL219C, P53083); Phosphatidate cytidylyltransferase, mitochondrial (TAM41, YGR046W, P53230); Protein UPS1, mitochondrial (UPS1, YLR193C, Q05776); Lysophosphatidic acid:oleoyl-CoA acyltransferase 1 (LOA1, YPR139C, Q06508); Mitochondrial distribution and morphology protein 12 (MDM12, YOL009C, Q92328)

Metabolites:
Coenzyme A; Glycerol 3-phosphate; Pyrophosphate; LPA(16:0/0:0); Cytidine triphosphate; Palmityl-CoA; Dihydroxyacetone phosphate; Cytidine monophosphate; NADPH; NADP; hexadec-2-enoyl-CoA; palmitoyl-CoA; hydron; water; phosphate; PA(16:0/16:1(9Z)); CL(14:1(11Z)/15:1(11Z)/16:0/25:0); 1-MLCL(0:0/16:0/16:0/16:0); 2-MLCL(16:0/16:0/16:0/0:0); CDP-DG(14:1(11Z)/15:1(11Z)); CDP-DG(16:0/25:0); PA(14:1(11Z)/15:1(11Z)); PGP(16:0/16:0); PG(16:0/16:0); Glycerone phosphate

Reactions of these enzymes among the pathway's metabolites:
1. PA(14:1(11Z)/15:1(11Z)) + Hydrogen Ion + Cytidine triphosphate => Pyrophosphate + CDP-DG(14:1(11Z)/15:1(11Z)); enzyme: Phosphatidate cytidylyltransferase (CDS1), Phosphatidate cytidylyltransferase, mitochondrial (TAM41)
2. CDP-DG(14:1(11Z)/15:1(11Z)) + Glycerol 3-phosphate => PGP(16:0/16:0) + Hydrogen Ion + Cytidine monophosphate; enzyme: CDP-diacylglycerol--glycerol-3-phosphate 3-phosphatidyltransferase (PGS1)
3. PGP(16:0/16:0) + water => phosphate + PG(16:0/16:0); enzyme: Phosphatidylglycerophosphatase GEP4, mitochondrial (GEP4)
4. PG(16:0/16:0) + CDP-DG(16:0/25:0) => Cytidine monophosphate + Hydrogen Ion + CL(14:1(11Z)/15:1(11Z)/16:0/25:0); enzyme: Cardiolipin synthase (CRD1)
5. CL(14:1(11Z)/15:1(11Z)/16:0/25:0) => 1-MLCL(0:0/16:0/16:0/16:0); enzyme: Cld1p (N1P9W4)
6. 2-MLCL(16:0/16:0/16:0/0:0) => CL(14:1(11Z)/15:1(11Z)/16:0/25:0); enzyme: Taz1p (N1NWI7)